AGORA2 Salmonella enterica subsp enterica serovar Mississippi str 2010K 1406: Squalene and cholesterol synthesis
Organism: Salmonella enterica subsp enterica serovar Mississippi str 2010K 1406
4 reactions and 6 genes.

1. Diphosphomevalonate Decarboxylase, Cytosol (DPMVDc)
   (R)-5-Diphosphomevalonate + ATP → ADP + CO2 + Isopentenyl diphosphate + phosphate  (cytosol)
   Genes: WP_000137620.1

2. Isopentenyl-Diphosphate D-Isomerase (IPDDI), EC 5.3.3.2
   Isopentenyl diphosphate ⇌ Dimethylallyl diphosphate  (cytosol)
   Genes: B389_RS0110105 or WP_000133991.1

3. (2E,6E)-farnesyl-diphosphate diphosphate-lyase(alpha-farnesene-forming) (FDPDPL)
   Farnesyl diphosphate ⇌ alpha-Farnesene + Diphosphate  (cytosol)
   Genes: B389_RS0105700 or WP_000918456.1

4. Mevalonate Kinase (ATP) Cytosol (MEVK1c)
   ATP + (R)-mevalonate → (R)-5-phosphonatomevalonate(3-) + ADP + H+  (cytosol)
   Genes: B389_RS0120775

Genes: WP_000137620.1, B389_RS0105700, WP_000918456.1, B389_RS0110105, WP_000133991.1, B389_RS0120775